One subsystem of bin19.mdl (vicru93/Community-scale-metabolic-modelling-in-AD), a genome-scale metabolic model of an organism or community that the file does not name: 9 reactions and 4 genes.
The model file names no subsystems; reactions are grouped by the subsystem or pathway that their identifiers have in BiGG, VMH, KEGG or MetaCyc, so a group may be only a fragment of its pathway.

- FAD + H+ + Octanoyl-CoA <-> FADH2 + (2E)-Octenoyl-CoA in the cytosol. Octanoyl-CoA:oxygen 2-oxidoreductase (EC 1.3.3.6, 1.3.99.-, 1.3.99.3, 1.3.99.13), encoded by bin19.fa_assembly.RAST.CDS.1220 and bin19.fa_assembly.RAST.CDS.1220_mRNA. Rhea 30946; KEGG R03777; MetaNetX MNXR95304.
- FAD + H+ + Lauroyl-CoA <-> FADH2 + (2E)-Dodecenoyl-CoA in the cytosol. Lauroyl-CoA:(acceptor) 2,3-oxidoreductase (EC 1.3.3.6, 1.3.99.-, 1.3.99.3, 1.3.99.13), encoded by bin19.fa_assembly.RAST.CDS.1220 and bin19.fa_assembly.RAST.CDS.1220_mRNA. Rhea 31042; KEGG R03857; MetaNetX MNXR95299.
- 2 Acetyl-CoA <-> CoA + Acetoacetyl-CoA in the cytosol. Acetyl-CoA:acetyl-CoA C-acetyltransferase (EC 2.3.1.9), encoded by bin19.fa_assembly.RAST.CDS.643_mRNA and bin19.fa_assembly.RAST.CDS.643. Rhea 21039; KEGG R00238; MetaNetX MNXR95194.
- FAD + H+ + Decanoyl-CoA <-> FADH2 + (2E)-Decenoyl-CoA in the cytosol. Decanoyl-CoA:(acceptor) 2,3-oxidoreductase (EC 1.3.3.6, 1.3.99.-, 1.3.99.3, 1.3.99.13), encoded by bin19.fa_assembly.RAST.CDS.1220 and bin19.fa_assembly.RAST.CDS.1220_mRNA. Rhea 28357; KEGG R04754; MetaNetX MNXR109095.
- FAD + H+ + Glutaryl-CoA -> CO2 + Crotonyl-CoA + FADH2 in the cytosol. Glutaryl-CoA:(acceptor) 2,3-oxidoreductase (decarboxylating) (EC 1.3.99.7), encoded by bin19.fa_assembly.RAST.CDS.1220 and bin19.fa_assembly.RAST.CDS.1220_mRNA. Rhea 30850, 13392; KEGG R02487; MetaNetX MNXR100293.
- Crotonyl-CoA + FADH2 -> FAD + H+ + Butyryl-CoA in the cytosol. Butanoyl-CoA:oxygen 2-oxidoreductase (EC 1.3.8.1, 1.3.99.-, 1.3.99.2, 1.3.3.6, 1.3.99.3), encoded by bin19.fa_assembly.RAST.CDS.1220 and bin19.fa_assembly.RAST.CDS.1220_mRNA. Rhea 30734, 24006; KEGG R01175; MetaNetX MNXR95302.
- FAD + H+ + Myristoyl-CoA <-> FADH2 + (2E)-Tetradecenoyl-CoA in the cytosol. Tetradecanoyl-CoA:(acceptor) 2,3-oxidoreductase (EC 1.3.3.6, 1.3.99.-, 1.3.99.3, 1.3.99.13), encoded by bin19.fa_assembly.RAST.CDS.1220 and bin19.fa_assembly.RAST.CDS.1220_mRNA. Rhea 28361; KEGG R03990; MetaNetX MNXR95300.
- FAD + H+ + Palmitoyl-CoA <-> FADH2 + (2E)-Hexadecenoyl-CoA in the cytosol. Palmitoyl-CoA:oxygen 2-oxidoreductase (EC 1.3.99.-, 1.3.3.6, 1.3.99.3, 1.3.8.9, 1.3.99.13), encoded by bin19.fa_assembly.RAST.CDS.1220 and bin19.fa_assembly.RAST.CDS.1220_mRNA. Rhea 30750; KEGG R01279; MetaNetX MNXR95301.
- FAD + H+ + Hexanoyl-CoA <-> FADH2 + (2E)-Hexenoyl-CoA in the cytosol. Hexanoyl-CoA:(acceptor) 2,3-oxidoreductase (EC 1.3.8.1, 1.3.99.-, 1.3.3.6, 1.3.99.3, 1.3.99.13), encoded by bin19.fa_assembly.RAST.CDS.1220 and bin19.fa_assembly.RAST.CDS.1220_mRNA. Rhea 31210; KEGG R04751; MetaNetX MNXR109093.

Genes: bin19.fa_assembly.RAST.CDS.1220, bin19.fa_assembly.RAST.CDS.1220_mRNA, bin19.fa_assembly.RAST.CDS.643_mRNA, bin19.fa_assembly.RAST.CDS.643

Subsystem: Fatty Acid Degradation